Pathway: Glutathione metabolism - Dehalococcoides mccartyi CG1
KEGG pathway dmx00480
Organism: Dehalococcoides mccartyi CG1 (Prokaryotes > Bacteria > Chloroflexota > Dehalococcoides)
Derived from the reference map by orthology, which does not show that the pathway is active here.
Class: Metabolism > Metabolism of other amino acids

Reactions
* gamma-L-Glutamyl-L-cysteine => L-Cysteine + 5-Oxoproline. gamma-L-Glutamyl-L-cysteine <=> 5-Oxoproline + L-Cysteine (R02743, EC 4.3.2.9). Catalysed by gamma-glutamylcyclotransferase: X792_06815.
* Cys-Gly => Glycine + L-Cysteine. Cys-Gly + H2O <=> L-Cysteine + Glycine (R00899, EC 3.4.11.1). Catalysed by leucyl aminopeptidase: X792_04730.
* (5-L-Glutamyl)-L-amino acid <=> 5-Oxoproline + L-Amino acid (R03749, EC 4.3.2.9). Catalysed by gamma-glutamylcyclotransferase: X792_06815.
* R-S-Cysteinylglycine => S-Substituted L-cysteine + Glycine. R-S-Cysteinylglycine + H2O <=> S-Substituted L-cysteine + Glycine (R04951, EC 3.4.11.1). Catalysed by leucyl aminopeptidase: X792_04730.
